Cardiolipin Biosynthesis CL(18:2(9Z,12Z)/14:0/20:3(11Z,14Z,17Z)/18:0) (SMP0216741)

Organism: Homo sapiens
Category: Metabolite Pathway / Metabolic

Description:
Cardiolipin (CL) is an important component of the inner mitochondrial membrane where it constitutes about 20% of the total lipid composition. It is essential for the optimal function of numerous enzymes that are involved in mitochondrial energy metabolism (Wikipedia). Cardiolipin biosynthesis occurs mainly in the mitochondria, but there also exists an alternative synthesis route for CDP-diacylglycerol that takes place in the endoplasmic reticulum. This second route may supplement this pathway. All membrane-localized enzymes are coloured dark green in the image. First, dihydroxyacetone phosphate (or glycerone phosphate) from glycolysis is used by the cytosolic enzyme glycerol-3-phosphate dehydrogenase [NAD(+)] to synthesize sn-glycerol 3-phosphate. Second, the mitochondrial outer membrane enzyme glycerol-3-phosphate acyltransferase esterifies an acyl-group to the sn-1 position of sn-glycerol 3-phosphate to form 1-acyl-sn-glycerol 3-phosphate (lysophosphatidic acid or LPA). Third, the enzyme 1-acyl-sn-glycerol-3-phosphate acyltransferase converts LPA into phosphatidic acid (PA or 1,2-diacyl-sn-glycerol 3-phosphate) by esterifying an acyl-group to the sn-2 position of the glycerol backbone. PA is then transferred to the inner mitochondrial membrane to continue cardiolipin synthesis. Fourth, magnesium-dependent phosphatidate cytidylyltransferase catalyzes the conversion of PA into CDP-diacylglycerol. Fifth, CDP-diacylglycerol--glycerol-3-phosphate 3-phosphatidyltransferase synthesizes phosphatidylglycerophosphate (PGP). Sixth, phosphatidylglycerophosphatase and protein-tyrosine phosphatase dephosphorylates PGP to form phosphatidylglycerol (PG). Last, cardiolipin synthase catalyzes the synthesis of cardiolipin by transferring a phosphatidyl group from a second CDP-diacylglycerol to PG. It requires a divalent metal cation cofactor.

References:
PMID 16678169, PMID 21173190, PMID 22409430, PMID 16460752, PMID 24549054, PMID 7772607, PMID 14702039, PMID 17974005